Arginine and proline metabolism in Salmonella enterica subsp enterica serovar Newport str SH111077
Subsystem of AGORA2 Salmonella enterica subsp enterica serovar Newport str SH111077, a genome-scale metabolic model of Salmonella enterica subsp enterica serovar Newport str SH111077, version 2.01. It holds 46 reactions and 73 genes.

1. 1-Pyrroline-4-hydroxy-2-carboxylate aminohydrolase (decyclizing), EC 3.5.4.22
   1-Pyrroline-4-hydroxy-2-carboxylate + Water + proton <=> 2,5-Dioxopentanoate + Ammonium  (cytosol)
   Genes: G206_RS36450

2. 5-deoxyadenosine nuclosidase
   5-Deoxyadenosine + Water => 5-deoxyribose + Adenine  (cytosol)

3. acetylornithine transaminase, EC 2.6.1.11
   N(2)-acetyl-L-ornithine + 2-Oxoglutarate <=> 2-acetamido-5-oxopentanoate + L-glutamate  (cytosol)
   Genes: 1275974.3.3617_7.peg

4. glutamate 5-kinase, EC 2.7.2.11
   ATP + L-glutamate => ADP + L-Glutamate 5-phosphate  (cytosol)
   Genes: 1275974.3.2425.peg

5. Glutamate-5-semialdehyde dehydrogenase, reversible, EC 1.2.1.41
   L-Glutamate 5-phosphate + proton + Nicotinamide adenine dinucleotide phosphate - reduced <=> L-Glutamate 5-semialdehyde + Nicotinamide adenine dinucleotide phosphate + hydrogenphosphate  (cytosol)
   Genes: 1275974.3.2426.peg

6. ornithine transacetylase, EC 2.3.1.35
   N(2)-acetyl-L-ornithine + L-glutamate <=> N-acetyl-L-glutamate(2-) + Ornithine  (cytosol)
   Genes: 1275974.3.3618.peg

7. acetylglutamate kinase, EC 2.7.2.8
   N-acetyl-L-glutamate(2-) + ATP => N-acetyl-L-gamma-glutamyl phosphate(3-) + ADP  (cytosol)
   Genes: (WP_001068659.1 or G206_RS41560) or (G206_RS41560 or WP_001068659.1)

8. L-Arginine:glycine amidinotransferase
   4-Aminobutanoate + L-arginine <=> 4-Guanidinobutanoate + Ornithine  (cytosol)
   Genes: G206_RS41620 or WP_000130175.1 or G206_RS37425 or WP_001072436.1 or G206_RS30410

9. 4-Guanidinobutanoate amidinohydrolase
   4-Guanidinobutanoate + Water <=> 4-Aminobutanoate + Urea  (cytosol)
   Genes: G206_RS29005 or WP_001180681.1

10. Adenosylmethionine Decarboxylase, EC 4.1.1.50
   S-Adenosyl-L-methionine + proton => S-Adenosylmethioninamine + Carbon dioxide  (cytosol)
   Genes: G206_RS42750

11. allophanate hydrolase, EC 3.5.1.54
   Allophanate + Water + 3 proton => 2 Carbon dioxide + 2 Ammonium  (cytosol)
   Genes: G206_RS43185 and G206_RS43180

12. amidase, EC 3.5.1.4
   4-Guanidinobutanamide + Water => 4-Guanidinobutanoate + Ammonium  (cytosol)
   Genes: G206_RS35920

13. amidase, EC 3.5.1.4
   Water + 2-Phenylacetamide => Ammonium + phenylacetate  (cytosol)
   Genes: G206_RS35920

14. amidase, EC 3.5.1.4
   Acetamide + Water => Acetate + Ammonium  (cytosol)
   Genes: G206_RS35920

15. amidase, EC 3.5.1.4
   Acrylamide + Water => acrylate + Ammonium  (cytosol)
   Genes: G206_RS35920

16. Arginine deiminase, EC 3.5.3.6
   L-arginine + Water => L-citrulline + Ammonium  (cytosol)
   Genes: (G206_RS29530 or WP_001750541.1) or (WP_001750541.1 or G206_RS29530)

17. arginine decarboxylase, EC 4.1.1.19
   L-arginine + proton => agmatinium(2+) + Carbon dioxide  (cytosol)
   Genes: G206_RS43650 or G206_RS40290 or (WP_000978691.1 or WP_001278580.1) or (WP_001750840.1 or G206_RS40660)

18. agmatinase, EC 3.5.3.11
   agmatinium(2+) + Water => Putrescine + Urea  (cytosol)
   Genes: WP_000105552.1 or G206_RS40245

19. Spermidine:putrescine 4-aminobutyltransferase
   Putrescine + Spermidine <=> trimethylenediaminium + Homospermidine  (cytosol)
   Genes: WP_000197213.1 or G206_RS41670 or G206_RS31525

20. Putrescine:putrescine 4-aminobutyltransferase (ammonia-forming)
   2 Putrescine <=> Homospermidine + Ammonium  (cytosol)
   Genes: G206_RS31525 or WP_000197213.1 or G206_RS41670

21. Putrescine Transaminase, EC 2.6.1.29
   2-Oxoglutarate + Putrescine => 4-Aminobutanal + L-glutamate  (cytosol)
   Genes: WP_000581216.1 or G206_RS28465

22. Arginine racemase
   L-arginine <=> D-arginine  (cytosol)
   Genes: G206_RS44910 or G206_RS37850

23. Arginine succinyltransferase, EC 2.3.1.109
   L-arginine + Succinyl-CoA => Coenzyme A + proton + N2-Succinyl-L-arginine  (cytosol)
   Genes: WP_001263889.1 or G206_RS35080

24. Succinylarginine dihydrolase, EC 2.6.1.69
   2 Water + 2 proton + N2-Succinyl-L-arginine => Carbon dioxide + 2 Ammonium + N2-Succinyl-L-ornithine  (cytosol)
   Genes: (WP_001750688.1 or G206_RS35090) or (WP_001750541.1 or G206_RS29530)

25. Succinylornithine transaminase, EC 2.6.1.81
   2-Oxoglutarate + N2-Succinyl-L-ornithine => L-glutamate + N2-Succinyl-L-glutamate 5-semialdehyde  (cytosol)
   Genes: G206_RS35075

26. Succinylglutamic semialdehyde dehydrogenase, EC 1.2.1.71
   Water + Nicotinamide adenine dinucleotide + N2-Succinyl-L-glutamate 5-semialdehyde => 2 proton + Nicotinamide adenine dinucleotide - reduced + N2-Succinyl-L-glutamate  (cytosol)
   Genes: G206_RS35085

27. Succinylglutamate desuccinylase, EC 3.5.1.96
   Water + N2-Succinyl-L-glutamate => L-glutamate + Succinate  (cytosol)
   Genes: (WP_000368442.1 or G206_RS35095) or (WP_000368442.1 or G206_RS35095)

28. Carbamate kinase, EC 2.7.2.2
   ATP + Carbon dioxide + Ammonium <=> ADP + Carbamoyl phosphate + 2 proton  (cytosol)
   Genes: WP_000855337.1 or G206_RS29525 or G206_RS40985 or WP_000428751.1

29. N-acetylornithine carbamoyltransferase, EC 2.1.3.9
   N(2)-acetyl-L-ornithine + Carbamoyl phosphate => N-Acetyl-L-citrulline + hydrogenphosphate  (cytosol)
   Genes: WP_001103265.1 or G206_RS40235 or G206_RS37420 or WP_000098651.1 or WP_000087329.1 or WP_000593017.1

30. Creatinine iminohydrolase
   creatinine + Water + proton <=> N-Methylhydantoin + Ammonium  (cytosol)
   Genes: WP_001176284.1 or G206_RS26160

31. Diamine oxidase
   1,5-Diaminopentane + Water + O2 => 5-Aminopentanal + Hydrogen peroxide + Ammonium  (cytosol)
   Genes: WP_001094307.1

32. L-Erythro-4-Hydroxyglutamate:2-Oxoglutarate Aminotransferase, EC 2.6.1.1
   2-Oxoglutarate + erythro-4-hydroxy-L-glutamate(1-) => 4-hydroxy-2-oxoglutarate(2-) + L-glutamate  (cytosol)
   Genes: WP_000462653.1 or G206_RS33275

33. 2-dehydro-3-deoxy-phosphogluconate aldolase, EC 4.1.2.14
   4-hydroxy-2-oxoglutarate(2-) <=> glyoxylate + Pyruvate  (cytosol)
   Genes: ((G206_RS27035 or G206_RS29440 or G206_RS30860) and G206_RS27035) or (G206_RS27035 or G206_RS29440 or G206_RS30860)

34. gamma-glutamyl-gamma aminobutyric acid dehydrogenase, EC 1.2.1.-
   gamma-glutamyl-gamma-butyraldehyde + Water + Nicotinamide adenine dinucleotide phosphate <=> gamma-glutamyl-gamma aminobutyric acid + 2 proton + Nicotinamide adenine dinucleotide phosphate - reduced  (cytosol)
   Genes: G206_RS31950 or WP_000799940.1 or WP_001289141.1

35. Gamma-glutamyl-gamma aminobutyric acid dehydrogenase, NAD, EC 1.2.1.-
   gamma-glutamyl-gamma-butyraldehyde + Water + Nicotinamide adenine dinucleotide <=> gamma-glutamyl-gamma aminobutyric acid + 2 proton + Nicotinamide adenine dinucleotide - reduced  (cytosol)
   Genes: G206_RS31950 or WP_001289141.1 or WP_000799940.1

36. S-Adenosyl-L-methionine:[myelin-basic-protein]-arginine N-omega methyltransferase
   S-Adenosyl-L-methionine + [Myeline basic protein] L-arginine <=> S-Adenosyl-L-homocysteine + proton + [Myeline basic protein] N(omega)-methyl-L-arginine  (cytosol)
   Genes: WP_000095978.1

37. N-Methylputrescine Hydrolase
   Water + N-methylputrescinium(2+) + O2 => 4-Methylaminobutanal + Hydrogen peroxide + Ammonium  (cytosol)
   Genes: WP_001094307.1

38. methylthioadenosine nucleosidase, EC 3.2.2.16
   5-Methylthioadenosine + Water => 5-Methylthio-D-ribose + Adenine  (cytosol)
   Genes: G206_RS45080 and G206_RS45080

39. L-ProlineNADP+ 5-oxidoreductase, EC 1.5.1.2
   Nicotinamide adenine dinucleotide phosphate + L-proline <=> 1-Pyrroline-5-carboxylate + 2 proton + Nicotinamide adenine dinucleotide phosphate - reduced  (cytosol)
   Genes: G206_RS36300 or WP_000412193.1

40. L-ProlineNAD+ 5-Oxidoreductase, EC 1.5.1.2, 1.5.99.8
   Nicotinamide adenine dinucleotide + L-proline => 1-Pyrroline-5-carboxylate + 2 proton + Nicotinamide adenine dinucleotide - reduced  (cytosol)
   Genes: G206_RS36300 or WP_000412193.1

41. Proline Dehydrogenase, EC 1.5.-.-, 1.5.99.8
   Flavin adenine dinucleotide oxidized + L-proline => 1-Pyrroline-5-carboxylate + Flavin adenine dinucleotide reduced + proton  (cytosol)
   Genes: G206_RS32910

42. Proline dehydrogenase (trans-4-Hydroxy-L-proline), EC 1.5.99.8
   trans-4-hydroxy-L-proline + Flavin adenine dinucleotide oxidized <=> L-1-Pyrroline-3-hydroxy-5-carboxylate + Flavin adenine dinucleotide reduced + proton  (cytosol)
   Genes: G206_RS32910

43. Glutathionylspermidine amidase, EC 3.5.1.78
   Glutathionylspermidine + Water => Reduced glutathione + Spermidine  (cytosol)
   Genes: G206_RS28065

44. Glutathionylspermidine synthetase, EC 6.3.1.8
   ATP + Reduced glutathione + Spermidine => ADP + Glutathionylspermidine + proton + hydrogenphosphate  (cytosol)
   Genes: G206_RS28065 or WP_000442833.1

45. Spermidine acetyltransferase, EC 2.3.1.57
   Acetyl-CoA + Spermidine => N(1)-acetylspermidinium(2+) + Coenzyme A + proton  (cytosol)
   Genes: G206_RS25155 or WP_000199997.1

46. Spermidine acetyltransferase (N8), EC 2.3.1.57, 2.6.1.29
   Acetyl-CoA + Spermidine => Coenzyme A + proton + N(8)-acetylspermidinium(2+)  (cytosol)
   Genes: WP_000199997.1 or G206_RS25155